Nucleotide Salvage Pathway in Planomonospora sphaerica JCM 9374
Subsystem of EMBL GEMs Planomonospora sphaerica JCM 9374, a genome-scale metabolic model of Planomonospora sphaerica JCM 9374. It holds 96 reactions and 64 genes.
The model file names no subsystems; reactions are grouped by the subsystem or pathway that their identifiers have in BiGG, VMH, KEGG or MetaCyc, so a group may be only a fragment of its pathway.

reaction | equation | compartment | EC | gene rule | PMID
Adenylate kinase | AMP + ATP <-> 2 ADP | cytosol | 2.7.4.3 | WP_068896552.1 | -
Adentylate kinase (GTP) | AMP + GTP <-> ADP + GDP | cytosol | 2.7.4.4 | WP_068896552.1 | -
Adenylate cyclase | ATP -> CAMP + Diphosphate | cytosol | 4.6.1.1 | WP_068894518.1 or WP_068897612.1 or WP_084008955.1 | -
3',5'-cyclic-nucleotide phosphodiesterase | CAMP + H2O -> AMP + H+ | cytosol | 3.1.4.53 | WP_068899441.1 or WP_068900366.1 | -
ADPribose diphosphatase | ADPribose + H2O -> AMP + 2 H+ + Alpha-D-Ribose 5-phosphate | cytosol | 3.6.1.13 | WP_068894083.1 or WP_068896001.1 or WP_068897370.1 or WP_068902850.1 or WP_084008675.1 or WP_084008760.1 | -
Ap4A synthetase | 2 ATP + H+ -> P1,P4-Bis(5'-adenosyl) tetraphosphate + Diphosphate | cytosol | 2.7.7 | WP_084008920.1 | -
Ap4A hydrolase | P1,P4-Bis(5'-adenosyl) tetraphosphate + H2O -> 2 ADP + 2 H+ | cytosol | 3.6.1.41 | - | -
ATP amine hydrolysis (spontaneous) | ATP + H+ + H2O -> ITP + Ammonium | cytosol | 3.5.4.18 | none (spontaneous) | -
Adentylate kinase (ITP) | AMP + ITP <-> ADP + IDP | cytosol | - | WP_068896552.1 | -
Nucleoside-triphosphatase (ITP) | H2O + ITP -> H+ + IDP + Phosphate | cytosol | 3.6.1.5 | WP_068897828.1 | -
Nucleoside triphosphate pyrophosphorylase (itp) | H2O + ITP -> H+ + IMP + Diphosphate | cytosol | 3.6.1.8 | WP_068894929.1 or WP_068901126.1 | -
Cytosine deaminase | Cytosine + H+ + H2O -> Ammonium + Uracil | cytosol | 3.5.4.1 | WP_084008728.1 | -
Uracil phosphoribosyltransferase | 5-Phospho-alpha-D-ribose 1-diphosphate + Uracil -> Diphosphate + UMP | cytosol | 2.4.2.9 | WP_068894202.1 or WP_068900380.1 | -
5'-nucleotidase (UMP) | H2O + UMP -> Phosphate + Uridine | cytosol | 3.1.3.5 | WP_068893823.1 or WP_068896347.1 or WP_068903436.1 | -
UMP kinase | ATP + UMP <-> ADP + UDP | cytosol | 2.7.4.4 | WP_068894076.1 or WP_068902511.1 or WP_084008055.1 | -
Cytidylate kinase (CMP) | ATP + CMP <-> ADP + CDP | cytosol | 2.7.4.25 | WP_068894076.1 or WP_068902511.1 | -
Nucleoside-diphosphate kinase (ATP:CDP) | ATP + CDP <-> ADP + CTP | cytosol | 2.7.4.6 | WP_068898916.1 | -
Nucleoside-triphosphatase (CTP) | CTP + H2O -> CDP + H+ + Phosphate | cytosol | 3.6.1.5 | WP_068897828.1 | -
Ribonucleoside-diphosphate reductase (CDP) | CDP + Reduced thioredoxin -> DCDP + H2O + Oxidized thioredoxin | cytosol | 1.17.4.1 | WP_068893946.1 or WP_068898742.1 or WP_084008923.1 | -
Cytidylate kinase (dCMP) | ATP + DCMP <-> ADP + DCDP | cytosol | 2.7.4.25 | WP_068894076.1 | -
Nucleoside-diphosphate kinase (ATP:dCDP) | ATP + DCDP <-> ADP + DCTP | cytosol | 2.7.4.6 | WP_068898916.1 | -
DCTP deaminase | DCTP + H+ + H2O -> DUTP + Ammonium | cytosol | 3.5.4.13 | WP_068896379.1 | -
DUTP diphosphatase | DUTP + H2O -> DUMP + H+ + Diphosphate | cytosol | 3.6.1.23 | WP_068896037.1 or WP_068901126.1 or WP_084008760.1 | -
5'-nucleotidase (dUMP) | DUMP + H2O -> Deoxyuridine + Phosphate | cytosol | 3.1.3.89 | WP_068893823.1 or WP_068896347.1 or WP_068903436.1 | -
Deoxyuridine kinase (ATP:Deoxyuridine) | ATP + Deoxyuridine -> ADP + DUMP + H+ | cytosol | 2.7.1.21 | WP_068895870.1 or WP_068898521.1 | -
Nucleoside-diphosphate kinase (ATP:dUDP) | ATP + DUDP <-> ADP + DUTP | cytosol | 2.7.4.6 | WP_068898916.1 | -
Nucleoside triphosphate pyrophosphorylase (dctp) | DCTP + H2O -> DCMP + H+ + Diphosphate | cytosol | 3.6.1.65 | WP_068901126.1 or WP_068901260.1 or WP_068901373.1 or WP_084008760.1 | -
5'-nucleotidase (dCMP) | DCMP + H2O -> Deoxycytidine + Phosphate | cytosol | 3.1.3.89 | WP_068903436.1 | -
Deoxycytidine deaminase | Deoxycytidine + H+ + H2O -> Deoxyuridine + Ammonium | cytosol | 3.5.4.5 | - | -
Nucleoside triphosphate pyrophosphorylase (ctp) | CTP + H2O -> CMP + H+ + Diphosphate | cytosol | 3.6.1.8 | WP_068901126.1 or WP_068901260.1 or WP_068901373.1 or WP_084008760.1 | -
Diguanylate cyclase | 2 GTP -> 2 Diphosphate + Cyclic diguanosine monophosphate | cytosol | - | WP_068897425.1 or WP_068898761.1 or WP_068900289.1 or WP_068902137.1 or WP_068903961.1 or WP_084008284.1 or WP_084008329.1 or WP_084008773.1 or WP_084009072.1 | -
GTP diphosphohydrolase | GTP + 2 H2O -> GMP + 2 H+ + 2 Phosphate | cytosol | 3.6.1.5 | WP_084008086.1 | -
Guanylate kinase (GMP:ATP) | ATP + GMP <-> ADP + GDP | cytosol | 2.7.4.8 | WP_084007931.1 | -
5'-nucleotidase (GMP) | GMP + H2O -> Guanosine + Phosphate | cytosol | 3.1.3.5 | WP_068903436.1 | -
Purine-nucleoside phosphorylase (Guanosine) | Guanosine + Phosphate <-> Guanine + Alpha-D-Ribose 1-phosphate | cytosol | 2.4.2.15 | WP_068896743.1 | -
Guanine phosphoribosyltransferase | Guanine + 5-Phospho-alpha-D-ribose 1-diphosphate -> GMP + Diphosphate | cytosol | 2.4.2.8 | WP_068895397.1 or WP_084008945.1 | -
Purine-nucleoside phosphorylase (Deoxyguanosine) | Deoxyguanosine + Phosphate <-> 2-Deoxy-D-ribose 1-phosphate + Guanine | cytosol | 2.4.2.4 | WP_068896743.1 | -
Purine-nucleoside phosphorylase (Deoxyadenosine) | Deoxyadenosine + Phosphate <-> 2-Deoxy-D-ribose 1-phosphate + Adenine | cytosol | 2.4.2.1 | WP_068896743.1 | -
Purine-nucleoside phosphorylase (Deoxyinosine) | Deoxyinosine + Phosphate <-> 2-Deoxy-D-ribose 1-phosphate + Hypoxanthine | cytosol | 2.4.2.4 | WP_068896743.1 | -
Thymidine phosphorylase | Phosphate + Thymidine <-> 2-Deoxy-D-ribose 1-phosphate + Thymine | cytosol | 2.4.2.4 | WP_068896672.1 | -
Hypoxanthine dehydrogenase | H2O + Hypoxanthine + NAD+ -> H+ + NADH + Xanthine | cytosol | 1.17.1.4 | WP_068894175.1 or WP_068894487.1 | -
Purine-nucleoside phosphorylase (Xanthosine) | Phosphate + Xanthosine <-> Alpha-D-Ribose 1-phosphate + Xanthine | cytosol | 2.4.2.1 | WP_068896743.1 | -
Purine-nucleoside phosphorylase (Adenosine) | Adenosine + Phosphate <-> Adenine + Alpha-D-Ribose 1-phosphate | cytosol | 2.4.2.1 | WP_068896743.1 | -
Adenine deaminase | Adenine + H+ + H2O -> Hypoxanthine + Ammonium | cytosol | 3.5.4.2 | WP_068899036.1 | -
Hypoxanthine phosphoribosyltransferase (Hypoxanthine) | Hypoxanthine + 5-Phospho-alpha-D-ribose 1-diphosphate -> IMP + Diphosphate | cytosol | 2.4.2.8 | WP_084008945.1 | -
Purine-nucleoside phosphorylase (Inosine) | Inosine + Phosphate <-> Hypoxanthine + Alpha-D-Ribose 1-phosphate | cytosol | 2.4.2.15 | WP_068896743.1 | -
Adenine phosphoribosyltransferase | Adenine + 5-Phospho-alpha-D-ribose 1-diphosphate -> AMP + Diphosphate | cytosol | 2.4.2.8 | WP_068895397.1 | -
Xanthine dehydrogenase | H2O + NAD+ + Xanthine -> H+ + NADH + Urate | cytosol | 1.17.1.4 | WP_068894175.1 or WP_068894487.1 | -
GTP amine hydrolysis (spontaneous) | GTP + H+ + H2O -> Ammonium + XTP | cytosol | - | none (spontaneous) | -
Nucleoside triphosphate pyrophosphorylase (xtp) | H2O + XTP -> H+ + Diphosphate + Xanthosine 5'-phosphate | cytosol | 3.6.1.66 | WP_068894929.1 | -
5'-nucleotidase (XMP) | H2O + Xanthosine 5'-phosphate -> Phosphate + Xanthosine | cytosol | 3.1.3.5 | WP_068903436.1 | -
Guanylate cyclase | GTP -> 3',5'-Cyclic GMP + Diphosphate | cytosol | 4.6.1.2 | WP_068897612.1 | -
3',5'-cyclic-nucleotide phosphodiesterase | 3',5'-Cyclic GMP + H2O -> GMP + H+ | cytosol | 3.1.4.35 | WP_068900366.1 | -
Linear diguanylate phosphodiesterase | H2O + 5-Phosphoguanylyl(3->5)guanosine -> 2 GMP + H+ | cytosol | - | - | -
Nucleoside-diphosphate kinase (ATP:GDP) | ATP + GDP <-> ADP + GTP | cytosol | 2.7.4.6 | WP_068898916.1 | -
Nucleoside-diphosphate kinase (ATP:UDP) | ATP + UDP <-> ADP + UTP | cytosol | 2.7.4.6 | WP_068898916.1 | -
Nucleoside triphosphate pyrophosphorylase (utp) | H2O + UTP -> H+ + Diphosphate + UMP | cytosol | 3.6.1.8 | WP_068901126.1 | -
Nicotinate-nucleotide adenylyltransferase | ATP + H+ + Nicotinate D-ribonucleotide <-> Deamino-NAD+ + Diphosphate | cytosol | 2.7.7.18 | WP_068898880.1 | -
5'-nucleotidase (XMP) | H2O + Xanthosine 5'-phosphate -> Phosphate + Xanthosine | periplasm | 3.1.3.5 | WP_068896387.1 | -
5'-nucleotidase (IMP) | H2O + IMP -> Inosine + Phosphate | periplasm | 3.1.3.5 | WP_068896387.1 | -
5'-nucleotidase (UMP) | H2O + UMP -> Phosphate + Uridine | periplasm | 3.1.3.5 | WP_068896387.1 | -
5'-nucleotidase (dCMP) | DCMP + H2O -> Deoxycytidine + Phosphate | periplasm | 3.1.3.89 | WP_068896387.1 | -
5'-nucleotidase (CMP) | CMP + H2O -> Cytidine + Phosphate | cytosol | 3.1.3.91 | WP_068903436.1 | -
Cytidine deaminase | Cytidine + H+ + H2O -> Ammonium + Uridine | cytosol | 3.5.4.5 | WP_068896671.1 | -
5'-nucleotidase (CMP) | CMP + H2O -> Cytidine + Phosphate | periplasm | 3.1.3.91 | WP_068896387.1 | -
5'-nucleotidase (dTMP) | DTMP + H2O -> Phosphate + Thymidine | periplasm | 3.1.3.89 | WP_068896387.1 | -
5'-nucleotidase (dAMP) | DAMP + H2O -> Deoxyadenosine + Phosphate | periplasm | 3.1.3.89 | WP_068896387.1 | -
5'-nucleotidase (AMP) | AMP + H2O -> Adenosine + Phosphate | cytosol | 3.1.3.5 | WP_068903436.1 | -
Adenosine deaminase | Adenosine + H+ + H2O -> Inosine + Ammonium | cytosol | 3.5.4.4 | WP_068896676.1 or WP_068899161.1 or WP_068902997.1 | -
Adenosine kinase | Adenosine + ATP -> ADP + AMP + H+ | cytosol | 2.7.1.74 | WP_068894269.1 or WP_068896552.1 | -
5'-nucleotidase (AMP) | AMP + H2O -> Adenosine + Phosphate | periplasm | 3.1.3.5 | WP_068896387.1 | -
5'-nucleotidase (dGMP) | DGMP + H2O -> Deoxyguanosine + Phosphate | periplasm | 3.1.3.89 | WP_068896387.1 | -
5'-nucleotidase (GMP) | GMP + H2O -> Guanosine + Phosphate | periplasm | 3.1.3.5 | WP_068896387.1 | -
Nucleoside-triphosphatase (GTP) | GTP + H2O -> GDP + H+ + Phosphate | cytosol | 3.6.5.6 | WP_068897828.1 | -
Nucleoside triphosphate pyrophosphorylase (gtp) | GTP + H2O -> GMP + H+ + Diphosphate | cytosol | 3.6.1.8 | WP_068900205.1 or WP_068901126.1 | -
Nucleoside triphosphate pyrophosphorylase (atp) | ATP + H2O -> AMP + H+ + Diphosphate | cytosol | 3.6.1.8 | WP_068901126.1 | -
Nucleoside triphosphate tripolyhydrolase | GTP + H2O -> Guanosine + Inorganic triphosphate | cytosol | - | WP_068896847.1 | -
Ribonucleoside-diphosphate reductase (ADP) | ADP + Reduced thioredoxin -> DADP + H2O + Oxidized thioredoxin | cytosol | 1.17.4.1 | WP_068893946.1 or WP_068898742.1 or WP_084008923.1 | -
Deoxyadenylate kinase | ATP + DAMP <-> ADP + DADP | cytosol | 2.7.4.3 | WP_068896552.1 or WP_084008703.1 | -
Nucleoside-diphosphate kinase (ATP:dADP) | ATP + DADP <-> ADP + DATP | cytosol | 2.7.4.6 | WP_068898916.1 | -
Nucleoside triphosphate pyrophosphorylase (datp) | DATP + H2O -> DAMP + H+ + Diphosphate | cytosol | 3.6.1.19 | WP_068901126.1 | -
5'-nucleotidase (dAMP) | DAMP + H2O -> Deoxyadenosine + Phosphate | cytosol | 3.1.3.89 | WP_068903436.1 | -
Deoxyadenosine deaminase | Deoxyadenosine + H+ + H2O -> Deoxyinosine + Ammonium | cytosol | 3.5.4.4 | WP_068899161.1 or WP_068902997.1 | -
Ribonucleoside-diphosphate reductase (GDP) | GDP + Reduced thioredoxin -> DGDP + H2O + Oxidized thioredoxin | cytosol | 1.17.4.1 | WP_068893946.1 or WP_068898742.1 or WP_084008923.1 | -
Deoxyguanylate kinase (dGMP:ATP) | ATP + DGMP <-> ADP + DGDP | cytosol | 2.7.4.8 | WP_084007931.1 | -
Nucleoside-diphosphate kinase (ATP:dGDP) | ATP + DGDP <-> ADP + DGTP | cytosol | 2.7.4.6 | WP_068898916.1 | -
Nucleoside triphosphate pyrophosphorylase (dgtp) | DGTP + H2O -> DGMP + H+ + Diphosphate | cytosol | 3.6.1.19 | WP_068900205.1 or WP_068901126.1 | -
5'-nucleotidase (dGMP) | DGMP + H2O -> Deoxyguanosine + Phosphate | cytosol | 3.1.3.89 | WP_068903436.1 | -
Nucleoside triphosphate tripolyhydrolase | DGTP + H2O -> Deoxyguanosine + Inorganic triphosphate | cytosol | 3.1.5.1 | WP_068896847.1 | -
Ribonucleoside-diphosphate reductase (UDP) | Reduced thioredoxin + UDP -> DUDP + H2O + Oxidized thioredoxin | cytosol | 1.17.4.1 | WP_068893946.1 or WP_068898742.1 or WP_084008923.1 | -
Ribonucleoside-triphosphate reductase (ATP) (flavodoxin) | ATP + Flavodoxin (reduced) - obsolete -> DATP + H2O + Flavodoxin (oxidized) - obsolete | cytosol | - | - | -
DTMP kinase | ATP + DTMP <-> ADP + DTDP | cytosol | 2.7.4.9 | WP_068900479.1 | -
Nucleoside-diphosphate kinase (ATP:dTDP) | ATP + DTDP <-> ADP + DTTP | cytosol | 2.7.4.6 | WP_068898916.1 | -
Nucleoside triphosphate pyrophosphorylase (dttp) | DTTP + H2O -> DTMP + H+ + Diphosphate | cytosol | 3.6.1.19 | WP_068901126.1 or WP_084008760.1 | -
5'-nucleotidase (dTMP) | DTMP + H2O -> Phosphate + Thymidine | cytosol | 3.1.3.89 | WP_068893823.1 or WP_068896347.1 or WP_068903436.1 | -
Thymidine kinase (ATP:thymidine) | ATP + Thymidine -> ADP + DTMP + H+ | cytosol | 2.7.1.21 | WP_068895870.1 or WP_068898521.1 | -